One subsystem of AGORA2 Escherichia coli DEC12B, a genome-scale metabolic model of Escherichia coli DEC12B, version 2.01: 1150 reactions (part 3 of 5).

452. Dihydroxyvoriconazole Glucuronide diffusion extracellular to periplasm
   Dihydroxyvoriconazole Glucuronide [extracellular space] <-> Dihydroxyvoriconazole Glucuronide [periplasm]

453. Glucuronate transport in via proton symport Dihydroxyvoriconazole Glucuronide, periplasmatic
   Dihydroxyvoriconazole Glucuronide [periplasm] + H+ [periplasm] -> Dihydroxyvoriconazole Glucuronide [cytosol] + H+ [cytosol]

454. beta-glucuronidase reaction product export Dihydroxyvoriconazole, periplasmatic
   Dihydroxyvoriconazole [cytosol] -> Dihydroxyvoriconazole [periplasm]

455. Dihydroxyvoriconazole diffusion extracellular to periplasm
   Dihydroxyvoriconazole [extracellular space] <-> Dihydroxyvoriconazole [periplasm]

456. 2-deoxy-D-ribose diffusion extracellular to periplasm
   2-deoxy-D-ribose [extracellular space] <-> 2-deoxy-D-ribose [periplasm]

457. Deoxyribose transport via ABC system, periplasmatic
   ATP [cytosol] + 2-deoxy-D-ribose [periplasm] + H2O [cytosol] -> ADP [cytosol] + 2-deoxy-D-ribose [cytosol] + H+ [cytosol] + phosphate [cytosol]

458. Deoxyuridine diffusion extracellular to periplasm
   Deoxyuridine [extracellular space] <-> Deoxyuridine [periplasm]

459. deoxyuridine transport in via proton symport, periplasmatic
   Deoxyuridine [periplasm] + H+ [periplasm] -> Deoxyuridine [cytosol] + H+ [cytosol]

460. Dextrorphan O-Glucuronide diffusion extracellular to periplasm
   Dextrorphan O-Glucuronide [extracellular space] <-> Dextrorphan O-Glucuronide [periplasm]

461. Glucuronate transport in via proton symport Dextrorphan O-Glucuronide, periplasmatic
   Dextrorphan O-Glucuronide [periplasm] + H+ [periplasm] -> Dextrorphan O-Glucuronide [cytosol] + H+ [cytosol]

462. beta-glucuronidase reaction product export Dextrorphan, periplasmatic
   Dextrorphan [cytosol] -> Dextrorphan [periplasm]

463. Dextrorphan diffusion extracellular to periplasm
   Dextrorphan [extracellular space] <-> Dextrorphan [periplasm]

464. Efavirenz Glucuronide diffusion extracellular to periplasm
   Efavirenz Glucuronide [extracellular space] <-> Efavirenz Glucuronide [periplasm]

465. Glucuronate transport in via proton symport Efavirenz Glucuronide, periplasmatic
   Efavirenz Glucuronide [periplasm] + H+ [periplasm] -> Efavirenz Glucuronide [cytosol] + H+ [cytosol]

466. beta-glucuronidase reaction product export Efavirenz, periplasmatic
   Efavirenz [cytosol] -> Efavirenz [periplasm]

467. Efavirenz diffusion extracellular to periplasm
   Efavirenz [extracellular space] <-> Efavirenz [periplasm]

468. Eltrombopag Glucuronide (M2) diffusion extracellular to periplasm
   Eltrombopag Glucuronide (M2) [extracellular space] <-> Eltrombopag Glucuronide (M2) [periplasm]

469. Glucuronate transport in via proton symport Eltrombopag Glucuronide (M2), periplasmatic
   Eltrombopag Glucuronide (M2) [periplasm] + H+ [periplasm] -> Eltrombopag Glucuronide (M2) [cytosol] + H+ [cytosol]

470. Eltrombopag M3 (Glucuronide Conjugate) diffusion extracellular to periplasm
   Eltrombopag M3 (Glucuronide Conjugate) [extracellular space] <-> Eltrombopag M3 (Glucuronide Conjugate) [periplasm]

471. Glucuronate transport in via proton symport Eltrombopag M3 (Glucuronide Conjugate), periplasmatic
   Eltrombopag M3 (Glucuronide Conjugate) [periplasm] + H+ [periplasm] -> Eltrombopag M3 (Glucuronide Conjugate) [cytosol] + H+ [cytosol]

472. Eltrombopag M4 (Glucuronide Conjugate) diffusion extracellular to periplasm
   Eltrombopag M4 (Glucuronide Conjugate) [extracellular space] <-> Eltrombopag M4 (Glucuronide Conjugate) [periplasm]

473. Glucuronate transport in via proton symport Eltrombopag M4 (Glucuronide Conjugate), periplasmatic
   Eltrombopag M4 (Glucuronide Conjugate) [periplasm] + H+ [periplasm] -> Eltrombopag M4 (Glucuronide Conjugate) [cytosol] + H+ [cytosol]

474. beta-glucuronidase reaction product export Eltrombopag, periplasmatic
   Eltrombopag [cytosol] -> Eltrombopag [periplasm]

475. Eltrombopag diffusion extracellular to periplasm
   Eltrombopag [extracellular space] <-> Eltrombopag [periplasm]

476. 17beta-estradiol 3-glucosiduronic acid diffusion extracellular to periplasm
   17beta-estradiol 3-glucosiduronic acid [extracellular space] <-> 17beta-estradiol 3-glucosiduronic acid [periplasm]

477. Glucuronate transport in via proton symport estradiol-17-glucuronide, periplasmatic
   17beta-estradiol 3-glucosiduronic acid [periplasm] + H+ [periplasm] -> 17beta-estradiol 3-glucosiduronic acid [cytosol] + H+ [cytosol]

478. beta-glucuronidase reaction product export estradiol, periplasmatic
   Estradiol c [cytosol] -> Estradiol c [periplasm]

479. estradiol diffusion extracellular to periplasm
   Estradiol c [extracellular space] <-> Estradiol c [periplasm]

480. 16-Glucuronide-estriol diffusion extracellular to periplasm
   16-Glucuronide-estriol [extracellular space] <-> 16-Glucuronide-estriol [periplasm]

481. Glucuronate transport in via proton symport estriol-16-glucuronide, periplasmatic
   16-Glucuronide-estriol [periplasm] + H+ [periplasm] -> 16-Glucuronide-estriol [cytosol] + H+ [cytosol]

482. beta-glucuronidase reaction product export estriol, periplasmatic
   Estriol c [cytosol] -> Estriol c [periplasm]

483. estriol diffusion extracellular to periplasm
   Estriol c [extracellular space] <-> Estriol c [periplasm]

484. estrone 3-glucosiduronic acid diffusion extracellular to periplasm
   estrone 3-glucosiduronic acid [extracellular space] <-> estrone 3-glucosiduronic acid [periplasm]

485. Glucuronate transport in via proton symport Estrone-3-glucuronide, periplasmatic
   estrone 3-glucosiduronic acid [periplasm] + H+ [periplasm] -> estrone 3-glucosiduronic acid [cytosol] + H+ [cytosol]

486. estrone diffusion extracellular to periplasm
   Estrone cytosol [extracellular space] <-> Estrone cytosol [periplasm]

487. beta-glucuronidase reaction product export estrone, periplasmatic
   Estrone cytosol [cytosol] -> Estrone cytosol [periplasm]

488. etha[c] diffusion extracellular to periplasm
   Ethanolamine [extracellular space] <-> Ethanolamine [periplasm]

489. Ethanolamine transport in via proton symport, periplasmatic
   Ethanolamine [periplasm] + H+ [periplasm] -> Ethanolamine [cytosol] + H+ [cytosol]

490. ethanesulfonate diffusion extracellular to periplasm
   ethanesulfonate [extracellular space] <-> ethanesulfonate [periplasm]

491. ethanesulfonate transport via ABC system, periplasmatic
   ATP [cytosol] + ethanesulfonate [periplasm] + H2O [cytosol] -> ADP [cytosol] + ethanesulfonate [cytosol] + H+ [cytosol] + phosphate [cytosol]

492. ethanol diffusion extracellular to periplasm
   Ethanol [extracellular space] <-> Ethanol [periplasm]

493. ethanol reversible transport via proton symport, periplasmatic
   Ethanol [periplasm] + H+ [periplasm] <-> Ethanol [cytosol] + H+ [cytosol]

494. Ezetimibe Glucuronide diffusion extracellular to periplasm
   Ezetimibe Glucuronide [extracellular space] <-> Ezetimibe Glucuronide [periplasm]

495. Glucuronate transport in via proton symport Ezetimibe Glucuronide, periplasmatic
   Ezetimibe Glucuronide [periplasm] + H+ [periplasm] -> Ezetimibe Glucuronide [cytosol] + H+ [cytosol]

496. beta-glucuronidase reaction product export Ezetimibe, periplasmatic
   Ezetimibe [cytosol] -> Ezetimibe [periplasm]

497. Ezetimibe diffusion extracellular to periplasm
   Ezetimibe [extracellular space] <-> Ezetimibe [periplasm]

498. formaldehyde diffusion extracellular to periplasm
   formaldehyde [extracellular space] <-> formaldehyde [periplasm]

499. Free Diffusion, periplasmatic
   formaldehyde [periplasm] <-> formaldehyde [cytosol]

500. 5-Fluorocytosine diffusion extracellular to periplasm
   5-Fluorocytosine [extracellular space] <-> 5-Fluorocytosine [periplasm]

501. 5-fluorocytosine transport via Faciliated Diffusion, periplasmatic
   5-Fluorocytosine [periplasm] <-> 5-Fluorocytosine [cytosol]

502. Fe2+ diffusion extracellular to periplasm
   Fe2+ [extracellular space] <-> Fe2+ [periplasm]

503. iron (II) transport via ABC system, periplasmatic
   ATP [cytosol] + Fe2+ [periplasm] + H2O [cytosol] -> ADP [cytosol] + Fe2+ [cytosol] + H+ [cytosol] + phosphate [cytosol]

504. Fe3+ diffusion extracellular to periplasm
   Fe3+ [extracellular space] <-> Fe3+ [periplasm]

505. iron (III) transport via ABC system, periplasmatic, EC 3.6.3.30
   ATP [cytosol] + Fe3+ [periplasm] + H2O [cytosol] -> ADP [cytosol] + Fe3+ [cytosol] + H+ [cytosol] + phosphate [cytosol]

506. iron III transport, periplasmatic
   Fe3+ [periplasm] -> Fe3+ [cytosol]

507. Ferrichrome diffusion extracellular to periplasm
   Ferrichrome [extracellular space] <-> Ferrichrome [periplasm]

508. Ferrichrome transport via ABC module, periplasmatic, EC 3.6.3.34
   ATP [cytosol] + Ferrichrome [periplasm] + H2O [cytosol] -> ADP [cytosol] + Ferrichrome [cytosol] + H+ [cytosol] + phosphate [cytosol]

509. Folate secretion, periplasmatic
   Folate [cytosol] -> Folate [periplasm]

510. Folate diffusion extracellular to periplasm
   Folate [extracellular space] <-> Folate [periplasm]

511. Formate diffusion extracellular to periplasm
   Formate [extracellular space] <-> Formate [periplasm]

512. formate transport in via proton symport, periplasmatic
   Formate [periplasm] + H+ [periplasm] <-> Formate [cytosol] + H+ [cytosol]

513. D-Fructuronate diffusion extracellular to periplasm
   D-Fructuronate [extracellular space] <-> D-Fructuronate [periplasm]

514. D-fructuronate transport via proton symport, reversible, periplasmatic
   D-Fructuronate [periplasm] + H+ [periplasm] <-> D-Fructuronate [cytosol] + H+ [cytosol]

515. D-Fructose diffusion extracellular to periplasm
   D-Fructose [extracellular space] <-> D-Fructose [periplasm]

516. D-fructose transport via PEP:Pyr PTS, periplasmatic
   D-Fructose [periplasm] + Phosphoenolpyruvate [cytosol] -> D-Fructose 1-phosphate [cytosol] + Pyruvate [cytosol]

517. L-Fucose 1-phosphate diffusion extracellular to periplasm
   L-Fucose 1-phosphate [extracellular space] <-> L-Fucose 1-phosphate [periplasm]

518. Fucose 1-phosphate transport via phosphate antiport, periplasmatic
   L-Fucose 1-phosphate [periplasm] + 2 phosphate [cytosol] <-> L-Fucose 1-phosphate [cytosol] + 2 phosphate [periplasm]

519. Fumarate diffusion extracellular to periplasm
   Fumarate [extracellular space] <-> Fumarate [periplasm]

520. Fumarate transport via proton symport (2 H), periplasmatic
   Fumarate [periplasm] + 2 H+ [periplasm] -> Fumarate [cytosol] + 2 H+ [cytosol]

521. Fumarate transport via diffusion, periplasmatic
   Fumarate [cytosol] <-> Fumarate [periplasm]

522. fumarate irreversible transport via symport, periplasmatic
   Fumarate [periplasm] + H+ [periplasm] -> Fumarate [cytosol] + H+ [cytosol]

523. fluvstatin-glucuronide diffusion extracellular to periplasm
   fluvstatin-glucuronide [extracellular space] <-> fluvstatin-glucuronide [periplasm]

524. Glucuronate transport in via proton symport fluvstatin-glucuronide, periplasmatic
   fluvstatin-glucuronide [periplasm] + H+ [periplasm] -> fluvstatin-glucuronide [cytosol] + H+ [cytosol]

525. des-isopropyl-dihydro-fluvastatin-tetranor-glucuronide diffusion extracellular to periplasm
   des-isopropyl-dihydro-fluvastatin-tetranor-glucuronide [extracellular space] <-> des-isopropyl-dihydro-fluvastatin-tetranor-glucuronide [periplasm]

526. Glucuronate transport in via proton symport des-isopropyl-dihydro-fluvastatin-tetranor-glucuronide, periplasmatic
   des-isopropyl-dihydro-fluvastatin-tetranor-glucuronide [periplasm] + H+ [periplasm] -> des-isopropyl-dihydro-fluvastatin-tetranor-glucuronide [cytosol] + H+ [cytosol]

527. beta-glucuronidase reaction product export des-isopropyl-dihydro-fluvastatin-tetranor, periplasmatic
   des-isopropyl-dihydro-fluvastatin-tetranor [cytosol] -> des-isopropyl-dihydro-fluvastatin-tetranor [periplasm]

528. des-isopropyl-dihydro-fluvastatin-tetranor diffusion extracellular to periplasm
   des-isopropyl-dihydro-fluvastatin-tetranor [extracellular space] <-> des-isopropyl-dihydro-fluvastatin-tetranor [periplasm]

529. beta-glucuronidase reaction product export fluvastatin, periplasmatic
   fluvastatin [cytosol] -> fluvastatin [periplasm]

530. fluvastatin diffusion extracellular to periplasm
   fluvastatin [extracellular space] <-> fluvastatin [periplasm]

531. D-Glucose 6-phosphate diffusion extracellular to periplasm
   D-Glucose 6-phosphate [extracellular space] <-> D-Glucose 6-phosphate [periplasm]

532. Glucose-6-phosphate transport via phosphate antiport, periplasmatic
   D-Glucose 6-phosphate [periplasm] + 2 phosphate [cytosol] -> D-Glucose 6-phosphate [cytosol] + 2 phosphate [periplasm]

533. D-Galactonate diffusion extracellular to periplasm
   D-Galactonate [extracellular space] <-> D-Galactonate [periplasm]

534. D-galactonate transport via proton symport, reversible, periplasmatic
   D-Galactonate [periplasm] + H+ [periplasm] <-> D-Galactonate [cytosol] + H+ [cytosol]

535. D-Galactarate diffusion extracellular to periplasm
   D-Galactarate [extracellular space] <-> D-Galactarate [periplasm]

536. galactarate transport in via proton symport, periplasmatic
   D-Galactarate [periplasm] + H+ [periplasm] <-> D-Galactarate [cytosol] + H+ [cytosol]

537. galactitol diffusion extracellular to periplasm
   galactitol [extracellular space] <-> galactitol [periplasm]

538. Galactitol transport via PEP:Pyr PTS, periplasmatic
   galactitol [periplasm] + Phosphoenolpyruvate [cytosol] -> Galactitol 1-phosphate [cytosol] + Pyruvate [cytosol]

539. galacturonate transport in via proton symport, periplasmatic
   D-Galacturonate [cytosol] + H+ [cytosol] <-> D-Galacturonate [periplasm] + H+ [periplasm]

540. D-Galacturonate diffusion extracellular to periplasm
   D-Galacturonate [extracellular space] <-> D-Galacturonate [periplasm]

541. D-Galactose diffusion extracellular to periplasm
   D-Galactose [extracellular space] <-> D-Galactose [periplasm]

542. D-galactose transport via ABC system, periplasmatic, EC 3.6.3.17
   ATP [cytosol] + D-Galactose [periplasm] + H2O [cytosol] -> ADP [cytosol] + D-Galactose [cytosol] + H+ [cytosol] + phosphate [cytosol]

543. Galactose Transport (Uniport), periplasmatic
   D-Galactose [periplasm] <-> D-Galactose [cytosol]

544. D-Galactose Transport via Proton Symport, periplasmatic
   D-Galactose [periplasm] + 2 H+ [periplasm] -> D-Galactose [cytosol] + 2 H+ [cytosol]

545. D-Glucosamine diffusion extracellular to periplasm
   D-Glucosamine [extracellular space] <-> D-Glucosamine [periplasm]

546. D-glucosamine transport via PEP:Pyr PTS, periplasmatic
   D-Glucosamine [periplasm] + Phosphoenolpyruvate [cytosol] -> D-Glucosamine 6-phosphate [cytosol] + Pyruvate [cytosol]

547. gamma-butyrobetaine transport, periplasmatic
   gamma-butyrobetaine [cytosol] -> gamma-butyrobetaine [periplasm]

548. Glycocholate diffusion extracellular to periplasm
   glycocholate [extracellular space] <-> glycocholate [periplasm]

549. glucuronide-conjugate of 3-methoxy-acetaminophen diffusion extracellular to periplasm
   glucuronide-conjugate of 3-methoxy-acetaminophen [extracellular space] <-> glucuronide-conjugate of 3-methoxy-acetaminophen [periplasm]

550. Glucuronate transport in via proton symport glucuronide-conjugate of 3-methoxy-acetaminophen, periplasmatic
   glucuronide-conjugate of 3-methoxy-acetaminophen [periplasm] + H+ [periplasm] -> glucuronide-conjugate of 3-methoxy-acetaminophen [cytosol] + H+ [cytosol]

551. D-gluconate diffusion extracellular to periplasm
   D-gluconate [extracellular space] <-> D-gluconate [periplasm]

552. D-gluconate transport via proton symport, reversible, periplasmatic
   D-gluconate [periplasm] + H+ [periplasm] <-> D-gluconate [cytosol] + H+ [cytosol]

553. D-glucarate(2-) diffusion extracellular to periplasm
   D-glucarate(2-) [extracellular space] <-> D-glucarate(2-) [periplasm]

554. glucarate transport in via proton symport, periplasmatic
   D-glucarate(2-) [periplasm] + H+ [periplasm] <-> D-glucarate(2-) [cytosol] + H+ [cytosol]

555. D-glucuronate diffusion extracellular to periplasm
   D-glucuronate [extracellular space] <-> D-glucuronate [periplasm]

556. glucuronate transport in via proton symport, periplasmatic
   D-glucuronate [periplasm] + H+ [periplasm] <-> D-glucuronate [cytosol] + H+ [cytosol]

557. D-glucose diffusion extracellular to periplasm
   D-glucose [extracellular space] <-> D-glucose [periplasm]

558. D-glucose transport via ABC system, periplasmatic, EC 3.6.3.17
   ATP [cytosol] + D-glucose [periplasm] + H2O [cytosol] -> ADP [cytosol] + D-glucose [cytosol] + H+ [cytosol] + phosphate [cytosol]

559. D-glucose transport via PEP:Pyr PTS, periplasmatic
   D-glucose [periplasm] + Phosphoenolpyruvate [cytosol] -> D-Glucose 6-phosphate [cytosol] + Pyruvate [cytosol]

560. L-glutamine diffusion extracellular to periplasm
   L-glutamine [extracellular space] <-> L-glutamine [periplasm]

561. L-glutamine transport via ABC system, periplasmatic, EC 3.6.3.21
   ATP [cytosol] + L-glutamine [periplasm] + H2O [cytosol] -> ADP [cytosol] + L-glutamine [cytosol] + H+ [cytosol] + phosphate [cytosol]

562. L-glutamine reversible transport via proton symport, periplasmatic
   L-glutamine [periplasm] + H+ [periplasm] <-> L-glutamine [cytosol] + H+ [cytosol]

563. Galantamine Glucuronide diffusion extracellular to periplasm
   Galantamine Glucuronide [extracellular space] <-> Galantamine Glucuronide [periplasm]

564. Glucuronate transport in via proton symport Galantamine Glucuronide, periplasmatic
   Galantamine Glucuronide [periplasm] + H+ [periplasm] -> Galantamine Glucuronide [cytosol] + H+ [cytosol]

565. beta-glucuronidase reaction product export Galantamine, periplasmatic
   Galantamine [cytosol] -> Galantamine [periplasm]

566. Galantamine diffusion extracellular to periplasm
   Galantamine [extracellular space] <-> Galantamine [periplasm]

567. L-glutamate diffusion extracellular to periplasm
   L-glutamate [extracellular space] <-> L-glutamate [periplasm]

568. L-glutamate transport via ABC system, periplasmatic, EC 3.6.3.21
   ATP [cytosol] + L-glutamate [periplasm] + H2O [cytosol] -> ADP [cytosol] + L-glutamate [cytosol] + H+ [cytosol] + phosphate [cytosol]

569. L-glutamate transport in via proton symport, periplasmatic
   L-glutamate [periplasm] + H+ [periplasm] -> L-glutamate [cytosol] + H+ [cytosol]

570. Major Facilitator (Mfs) Tcdb:2.A.18.6.3, periplasmatic
   L-glutamate [periplasm] + Sodium [periplasm] -> L-glutamate [cytosol] + Sodium [cytosol]

571. Glycyl-L-asparagine diffusion extracellular to periplasm
   Glycyl-L-asparagine [extracellular space] <-> Glycyl-L-asparagine [periplasm]

572. Glycyl-L-asparagine transport via ABC system, periplasmatic
   ATP [cytosol] + Glycyl-L-asparagine [periplasm] + H2O [cytosol] -> ADP [cytosol] + Glycyl-L-asparagine [cytosol] + H+ [cytosol] + phosphate [cytosol]

573. Glycyl-L-aspartate diffusion extracellular to periplasm
   Glycyl-L-aspartate [extracellular space] <-> Glycyl-L-aspartate [periplasm]

574. Glycyl-L-aspartate transport via ABC system, periplasmatic
   ATP [cytosol] + Glycyl-L-aspartate [periplasm] + H2O [cytosol] -> ADP [cytosol] + Glycyl-L-aspartate [cytosol] + H+ [cytosol] + phosphate [cytosol]

575. glycine betaine diffusion extracellular to periplasm
   glycine betaine [extracellular space] <-> glycine betaine [periplasm]

576. Glycine betaine transport via ABC system, periplasmatic
   ATP [cytosol] + glycine betaine [periplasm] + H2O [cytosol] -> ADP [cytosol] + glycine betaine [cytosol] + H+ [cytosol] + phosphate [cytosol]

577. Glycine betaine transport via proton symport, reversible, periplasmatic
   glycine betaine [periplasm] + H+ [periplasm] <-> glycine betaine [cytosol] + H+ [cytosol]

578. Glycerol 3-phosphate diffusion extracellular to periplasm
   Glycerol 3-phosphate [extracellular space] <-> Glycerol 3-phosphate [periplasm]

579. sn-Glycerol 3-phosphate transport via ABC system, periplasmatic, EC 3.6.3.20
   ATP [cytosol] + Glycerol 3-phosphate [periplasm] + H2O [cytosol] -> ADP [cytosol] + Glycerol 3-phosphate [cytosol] + H+ [cytosol] + phosphate [cytosol]

580. glycerol-3-phosphate transport in via proton symport irreversible, periplasmatic
   Glycerol 3-phosphate [periplasm] + H+ [periplasm] -> Glycerol 3-phosphate [cytosol] + H+ [cytosol]

581. Gly-Cys diffusion extracellular to periplasm
   Gly-Cys [extracellular space] <-> Gly-Cys [periplasm]

582. Gly-Cys ABC transporter, periplasmatic
   ATP [cytosol] + Gly-Cys [periplasm] + H2O [cytosol] -> ADP [cytosol] + Gly-Cys [cytosol] + H+ [cytosol] + phosphate [cytosol]

583. Glycerol diffusion extracellular to periplasm
   Glycerol [extracellular space] <-> Glycerol [periplasm]

584. Glycerol Transport via Channel, periplasmatic
   Glycerol [cytosol] <-> Glycerol [periplasm]

585. Glycyl-L-glutamine diffusion extracellular to periplasm
   Glycyl-L-glutamine [extracellular space] <-> Glycyl-L-glutamine [periplasm]

586. Glycyl-L-glutamine transport via ABC system, periplasmatic
   ATP [cytosol] + Glycyl-L-glutamine [periplasm] + H2O [cytosol] -> ADP [cytosol] + Glycyl-L-glutamine [cytosol] + H+ [cytosol] + phosphate [cytosol]

587. Glycyl-L-glutamate diffusion extracellular to periplasm
   Glycyl-L-glutamate [extracellular space] <-> Glycyl-L-glutamate [periplasm]

588. Glycyl-L-glutamate transport via ABC system, periplasmatic
   ATP [cytosol] + Glycyl-L-glutamate [periplasm] + H2O [cytosol] -> ADP [cytosol] + Glycyl-L-glutamate [cytosol] + H+ [cytosol] + phosphate [cytosol]

589. Glycylleucine diffusion extracellular to periplasm
   Glycylleucine [extracellular space] <-> Glycylleucine [periplasm]

590. Transport of Glycylleucine by the Apical Pept1 Amino Acid Transporters, periplasmatic
   Glycylleucine [periplasm] + H+ [periplasm] -> Glycylleucine [cytosol] + H+ [cytosol]

591. Glycyl-L-methionine diffusion extracellular to periplasm
   Glycyl-L-methionine [extracellular space] <-> Glycyl-L-methionine [periplasm]

592. Glycyl-L-methionine transport via ABC system, periplasmatic
   ATP [cytosol] + Glycyl-L-methionine [periplasm] + H2O [cytosol] -> ADP [cytosol] + Glycyl-L-methionine [cytosol] + H+ [cytosol] + phosphate [cytosol]

593. Glycylphenylalanine diffusion extracellular to periplasm
   Glycylphenylalanine [extracellular space] <-> Glycylphenylalanine [periplasm]

594. Glycyl-L-phenylalanine transport via ABC system, periplasmatic
   ATP [cytosol] + Glycylphenylalanine [periplasm] + H2O [cytosol] -> ADP [cytosol] + Glycylphenylalanine [cytosol] + H+ [cytosol] + phosphate [cytosol]

595. Glycylproline diffusion extracellular to periplasm
   Glycylproline [extracellular space] <-> Glycylproline [periplasm]

596. Glycyl-L-proline transport via ABC system, periplasmatic
   ATP [cytosol] + Glycylproline [periplasm] + H2O [cytosol] -> ADP [cytosol] + Glycylproline [cytosol] + H+ [cytosol] + phosphate [cytosol]

597. Glycyl-L-tyrosine diffusion extracellular to periplasm
   Glycyl-L-tyrosine [extracellular space] <-> Glycyl-L-tyrosine [periplasm]

598. Glycyl-L-tyrosine transport via ABC system, periplasmatic
   ATP [cytosol] + Glycyl-L-tyrosine [periplasm] + H2O [cytosol] -> ADP [cytosol] + Glycyl-L-tyrosine [cytosol] + H+ [cytosol] + phosphate [cytosol]

599. Glycine diffusion extracellular to periplasm
   Glycine [extracellular space] <-> Glycine [periplasm]

600. Glycine Reversible Transport via Proton Symport, periplasmatic
   Glycine [periplasm] + H+ [periplasm] <-> Glycine [cytosol] + H+ [cytosol]

601. Gemfibrozil 1-O-Beta-Glucuronide diffusion extracellular to periplasm
   Gemfibrozil 1-O-Beta-Glucuronide [extracellular space] <-> Gemfibrozil 1-O-Beta-Glucuronide [periplasm]

602. Glucuronate transport in via proton symport Gemfibrozil 1-O-Beta-Glucuronide, periplasmatic
   Gemfibrozil 1-O-Beta-Glucuronide [periplasm] + H+ [periplasm] -> Gemfibrozil 1-O-Beta-Glucuronide [cytosol] + H+ [cytosol]

603. M3 Glucuronide diffusion extracellular to periplasm
   M3 Glucuronide [extracellular space] <-> M3 Glucuronide [periplasm]

604. Glucuronate transport in via proton symport M3 Glucuronide, periplasmatic
   M3 Glucuronide [periplasm] + H+ [periplasm] -> M3 Glucuronide [cytosol] + H+ [cytosol]

605. beta-glucuronidase reaction product export Gemfibrozil M3 (Benzoic Acid Metabolite), periplasmatic
   Gemfibrozil M3 (Benzoic Acid Metabolite) [cytosol] -> Gemfibrozil M3 (Benzoic Acid Metabolite) [periplasm]

606. Gemfibrozil M3 (Benzoic Acid Metabolite) diffusion extracellular to periplasm
   Gemfibrozil M3 (Benzoic Acid Metabolite) [extracellular space] <-> Gemfibrozil M3 (Benzoic Acid Metabolite) [periplasm]

607. M2 Glucuronide diffusion extracellular to periplasm
   M2 Glucuronide [extracellular space] <-> M2 Glucuronide [periplasm]

608. Glucuronate transport in via proton symport M2 Glucuronide, periplasmatic
   M2 Glucuronide [periplasm] + H+ [periplasm] -> M2 Glucuronide [cytosol] + H+ [cytosol]

609. beta-glucuronidase reaction product export Gemfibrozil M2 (Benzyl Alcohol Metabolite), periplasmatic
   Gemfibrozil M2 (Benzyl Alcohol Metabolite) [cytosol] -> Gemfibrozil M2 (Benzyl Alcohol Metabolite) [periplasm]

610. Gemfibrozil M2 (Benzyl Alcohol Metabolite) diffusion extracellular to periplasm
   Gemfibrozil M2 (Benzyl Alcohol Metabolite) [extracellular space] <-> Gemfibrozil M2 (Benzyl Alcohol Metabolite) [periplasm]

611. M1 Glucuronide diffusion extracellular to periplasm
   M1 Glucuronide [extracellular space] <-> M1 Glucuronide [periplasm]

612. Glucuronate transport in via proton symport M1 Glucuronide, periplasmatic
   M1 Glucuronide [periplasm] + H+ [periplasm] -> M1 Glucuronide [cytosol] + H+ [cytosol]

613. beta-glucuronidase reaction product export Gemfibrozil M1 (4-Ring Hydroxylated Metabolite), periplasmatic
   Gemfibrozil M1 (4-Ring Hydroxylated Metabolite) [cytosol] -> Gemfibrozil M1 (4-Ring Hydroxylated Metabolite) [periplasm]

614. Gemfibrozil M1 (4-Ring Hydroxylated Metabolite) diffusion extracellular to periplasm
   Gemfibrozil M1 (4-Ring Hydroxylated Metabolite) [extracellular space] <-> Gemfibrozil M1 (4-Ring Hydroxylated Metabolite) [periplasm]

615. beta-glucuronidase reaction product export Gemfibrozil, periplasmatic
   Gemfibrozil [cytosol] -> Gemfibrozil [periplasm]

616. Gemfibrozil diffusion extracellular to periplasm
   Gemfibrozil [extracellular space] <-> Gemfibrozil [periplasm]

617. Guanosine diffusion extracellular to periplasm
   Guanosine [extracellular space] <-> Guanosine [periplasm]

618. Guanosine Transport in via Proton Symport Reversible, periplasmatic
   Guanosine [periplasm] + H+ [periplasm] <-> Guanosine [cytosol] + H+ [cytosol]

619. glucuronide-thiomethyl-acetaminophen conjugate diffusion extracellular to periplasm
   glucuronide-thiomethyl-acetaminophen conjugate [extracellular space] <-> glucuronide-thiomethyl-acetaminophen conjugate [periplasm]

620. Glucuronate transport in via proton symport glucuronide-thiomethyl-acetaminophen conjugate, periplasmatic
   glucuronide-thiomethyl-acetaminophen conjugate [periplasm] + H+ [periplasm] -> glucuronide-thiomethyl-acetaminophen conjugate [cytosol] + H+ [cytosol]

621. Water diffusion extracellular to periplasm
   H2O [extracellular space] <-> H2O [periplasm]

622. H2O Transport via Diffusion, periplasmatic
   H2O [periplasm] <-> H2O [cytosol]

623. hydrogen transport, periplasmatic
   Hydrogen [cytosol] <-> Hydrogen [periplasm]

624. Hydrogen diffusion extracellular to periplasm
   Hydrogen [extracellular space] <-> Hydrogen [periplasm]

625. Hexadecanoate (n-C16:0) diffusion extracellular to periplasm
   Hexadecanoate (n-C16:0) [extracellular space] <-> Hexadecanoate (n-C16:0) [periplasm]

626. Hexadecanoate transport via proton symport, periplasmatic
   H+ [periplasm] + Hexadecanoate (n-C16:0) [periplasm] -> H+ [cytosol] + Hexadecanoate (n-C16:0) [cytosol]

627. hexanesulfonate diffusion extracellular to periplasm
   hexanesulfonate [extracellular space] <-> hexanesulfonate [periplasm]

628. hexanesulfonate transport via ABC system, periplasmatic
   ATP [cytosol] + H2O [cytosol] + hexanesulfonate [periplasm] -> ADP [cytosol] + H+ [cytosol] + hexanesulfonate [cytosol] + phosphate [cytosol]

629. Mercury (Hg+2) ABC transporter, periplasmatic
   ATP [cytosol] + H2O [cytosol] + Hg2+ [cytosol] -> ADP [cytosol] + H+ [cytosol] + Hg2+ [periplasm] + phosphate [cytosol]

630. Hg2+ diffusion extracellular to periplasm
   Hg2+ [extracellular space] <-> Hg2+ [periplasm]

631. L-histidine diffusion extracellular to periplasm
   L-histidine [extracellular space] <-> L-histidine [periplasm]

632. Transport of L-Histidine by Y+ Transporter, periplasmatic
   L-histidine [cytosol] <-> L-histidine [periplasm]

633. L-histidine transport via ABC system, periplasmatic, EC 3.6.3.21
   ATP [cytosol] + H2O [cytosol] + L-histidine [periplasm] -> ADP [cytosol] + H+ [cytosol] + L-histidine [cytosol] + phosphate [cytosol]

634. L histidine transport in via proton symport, periplasmatic
   H+ [periplasm] + L-histidine [periplasm] -> H+ [cytosol] + L-histidine [cytosol]

635. Hesperetin 3,7-Diglucuronide diffusion extracellular to periplasm
   Hesperetin 3,7-Diglucuronide [extracellular space] <-> Hesperetin 3,7-Diglucuronide [periplasm]

636. Glucuronate transport in via proton symport Hesperetin 3 7-Diglucuronide, periplasmatic
   H+ [periplasm] + Hesperetin 3,7-Diglucuronide [periplasm] -> H+ [cytosol] + Hesperetin 3,7-Diglucuronide [cytosol]

637. Hesperetin 3-O-Glucuronide 7-Sulfate diffusion extracellular to periplasm
   Hesperetin 3-O-Glucuronide 7-Sulfate [extracellular space] <-> Hesperetin 3-O-Glucuronide 7-Sulfate [periplasm]

638. Glucuronate transport in via proton symport Hesperetin 3-O-Glucuronide 7-Sulfate, periplasmatic
   H+ [periplasm] + Hesperetin 3-O-Glucuronide 7-Sulfate [periplasm] -> H+ [cytosol] + Hesperetin 3-O-Glucuronide 7-Sulfate [cytosol]

639. Hesperetin 3-O-Glucuronide (Aglycone Of Hesperidin) diffusion extracellular to periplasm
   Hesperetin 3-O-Glucuronide (Aglycone Of Hesperidin) [extracellular space] <-> Hesperetin 3-O-Glucuronide (Aglycone Of Hesperidin) [periplasm]

640. Glucuronate transport in via proton symport Hesperetin 3-O-Glucuronide (Aglycone Of Hesperidin), periplasmatic
   H+ [periplasm] + Hesperetin 3-O-Glucuronide (Aglycone Of Hesperidin) [periplasm] -> H+ [cytosol] + Hesperetin 3-O-Glucuronide (Aglycone Of Hesperidin) [cytosol]

641. beta-glucuronidase reaction product export Hesperetin 3-O-Glucuronide (Aglycone Of Hesperidin), periplasmatic
   Hesperetin 3-O-Glucuronide (Aglycone Of Hesperidin) [cytosol] -> Hesperetin 3-O-Glucuronide (Aglycone Of Hesperidin) [periplasm]

642. beta-glucuronidase reaction product export Hesperetin 3-O-Sulfate, periplasmatic
   Hesperetin 3-O-Sulfate [cytosol] -> Hesperetin 3-O-Sulfate [periplasm]

643. Hesperetin 3-O-Sulfate diffusion extracellular to periplasm
   Hesperetin 3-O-Sulfate [extracellular space] <-> Hesperetin 3-O-Sulfate [periplasm]

644. Hesperetin 7-O-Glucuronide 3-Sulfate diffusion extracellular to periplasm
   Hesperetin 7-O-Glucuronide 3-Sulfate [extracellular space] <-> Hesperetin 7-O-Glucuronide 3-Sulfate [periplasm]

645. Glucuronate transport in via proton symport Hesperetin 7-O-Glucuronide 3-Sulfate, periplasmatic
   H+ [periplasm] + Hesperetin 7-O-Glucuronide 3-Sulfate [periplasm] -> H+ [cytosol] + Hesperetin 7-O-Glucuronide 3-Sulfate [cytosol]

646. Hesperetin 7-O-Glucuronide (Aglycone Of Hesperidin) diffusion extracellular to periplasm
   Hesperetin 7-O-Glucuronide (Aglycone Of Hesperidin) [extracellular space] <-> Hesperetin 7-O-Glucuronide (Aglycone Of Hesperidin) [periplasm]

647. Glucuronate transport in via proton symport Hesperetin 7-O-Glucuronide (Aglycone Of Hesperidin), periplasmatic
   H+ [periplasm] + Hesperetin 7-O-Glucuronide (Aglycone Of Hesperidin) [periplasm] -> H+ [cytosol] + Hesperetin 7-O-Glucuronide (Aglycone Of Hesperidin) [cytosol]

648. beta-glucuronidase reaction product export Hesperetin 7-O-Glucuronide (Aglycone Of Hesperidin), periplasmatic
   Hesperetin 7-O-Glucuronide (Aglycone Of Hesperidin) [cytosol] -> Hesperetin 7-O-Glucuronide (Aglycone Of Hesperidin) [periplasm]

649. beta-glucuronidase reaction product export Hesperetin 7-O-Sulfate, periplasmatic
   Hesperetin 7-O-Sulfate [cytosol] -> Hesperetin 7-O-Sulfate [periplasm]

650. Hesperetin 7-O-Sulfate diffusion extracellular to periplasm
   Hesperetin 7-O-Sulfate [extracellular space] <-> Hesperetin 7-O-Sulfate [periplasm]

651. beta-glucuronidase reaction product export Hesperetin, periplasmatic
   Hesperetin [cytosol] -> Hesperetin [periplasm]

652. Hesperetin diffusion extracellular to periplasm
   Hesperetin [extracellular space] <-> Hesperetin [periplasm]

653. Hypoxanthine diffusion extracellular to periplasm
   Hypoxanthine [extracellular space] <-> Hypoxanthine [periplasm]

654. Hypoxanthine transport irreversible, periplasmatic
   Hypoxanthine [periplasm] -> Hypoxanthine [cytosol]

655. proton diffusion extracellular to periplasm
   H+ [extracellular space] <-> H+ [periplasm]

656. ibuprofen acyl glucuronide diffusion extracellular to periplasm
   ibuprofen acyl glucuronide [extracellular space] <-> ibuprofen acyl glucuronide [periplasm]

657. Glucuronate transport in via proton symport ibuprofen acyl glucuronide, periplasmatic
   H+ [periplasm] + ibuprofen acyl glucuronide [periplasm] -> H+ [cytosol] + ibuprofen acyl glucuronide [cytosol]

658. beta-glucuronidase reaction product export ibuprofen-S, periplasmatic
   ibuprofen-S [cytosol] -> ibuprofen-S [periplasm]

659. ibuprofen-S diffusion extracellular to periplasm
   ibuprofen-S [extracellular space] <-> ibuprofen-S [periplasm]

660. L-Idonate diffusion extracellular to periplasm
   L-Idonate [extracellular space] <-> L-Idonate [periplasm]

661. L-idonate transport via proton symport, reversible, periplasmatic, EC 3.6.3
   H+ [periplasm] + L-Idonate [periplasm] <-> H+ [cytosol] + L-Idonate [cytosol]

662. L-isoleucine diffusion extracellular to periplasm
   L-isoleucine [extracellular space] <-> L-isoleucine [periplasm]

663. L-isoleucine transport via ABC system, periplasmatic
   ATP [cytosol] + H2O [cytosol] + L-isoleucine [periplasm] -> ADP [cytosol] + H+ [cytosol] + L-isoleucine [cytosol] + phosphate [cytosol]

664. L-isoleucine reversible transport via proton symport, periplasmatic
   H+ [periplasm] + L-isoleucine [periplasm] <-> H+ [cytosol] + L-isoleucine [cytosol]

665. Indomethacin Glucuronide diffusion extracellular to periplasm
   Indomethacin Glucuronide [extracellular space] <-> Indomethacin Glucuronide [periplasm]

666. Glucuronate transport in via proton symport Indomethacin Glucuronide, periplasmatic
   H+ [periplasm] + Indomethacin Glucuronide [periplasm] -> H+ [cytosol] + Indomethacin Glucuronide [cytosol]

667. beta-glucuronidase reaction product export Indomethacin, periplasmatic
   Indomethacin [cytosol] -> Indomethacin [periplasm]

668. Indomethacin diffusion extracellular to periplasm
   Indomethacin [extracellular space] <-> Indomethacin [periplasm]

669. indole-3-acetate diffusion extracellular to periplasm
   indole-3-acetate [extracellular space] <-> indole-3-acetate [periplasm]

670. Indole-3-acetate transport in via proton symport reversible, periplasmatic
   H+ [periplasm] + indole-3-acetate [periplasm] <-> H+ [cytosol] + indole-3-acetate [cytosol]

671. Indole diffusion extracellular to periplasm
   Indole [extracellular space] <-> Indole [periplasm]

672. Indole transport via proton symport, reversible, periplasmatic
   H+ [periplasm] + Indole [periplasm] <-> H+ [cytosol] + Indole [cytosol]

673. Inosine diffusion extracellular to periplasm
   Inosine [extracellular space] <-> Inosine [periplasm]

674. Inosine Transport in via Proton Symport, Reversible, periplasmatic
   H+ [periplasm] + Inosine [periplasm] <-> H+ [cytosol] + Inosine [cytosol]

675. Indanyl Glucuronide M1 diffusion extracellular to periplasm
   Indanyl Glucuronide M1 [extracellular space] <-> Indanyl Glucuronide M1 [periplasm]

676. Glucuronate transport in via proton symport Indanyl Glucuronide M1, periplasmatic
   H+ [periplasm] + Indanyl Glucuronide M1 [periplasm] -> H+ [cytosol] + Indanyl Glucuronide M1 [cytosol]

677. beta-glucuronidase reaction product export Indinavir, periplasmatic
   Indinavir [cytosol] -> Indinavir [periplasm]

678. Indinavir diffusion extracellular to periplasm
   Indinavir [extracellular space] <-> Indinavir [periplasm]

679. Isethionic acid diffusion extracellular to periplasm
   Isethionic acid [extracellular space] <-> Isethionic acid [periplasm]

680. isethionate transport via ABC system, periplasmatic
   ATP [cytosol] + H2O [cytosol] + Isethionic acid [periplasm] -> ADP [cytosol] + H+ [cytosol] + Isethionic acid [cytosol] + phosphate [cytosol]

681. Isoniazid diffusion extracellular to periplasm
   Isoniazid [extracellular space] <-> Isoniazid [periplasm]

682. Isoniazid permease, periplasmatic
   Isoniazid [periplasm] <-> Isoniazid [cytosol]

683. Isosorbide 5-Mononitrate 2-Beta-D-Glucuronide diffusion extracellular to periplasm
   Isosorbide 5-Mononitrate 2-Beta-D-Glucuronide [extracellular space] <-> Isosorbide 5-Mononitrate 2-Beta-D-Glucuronide [periplasm]

684. Glucuronate transport in via proton symport Isosorbide 5-Mononitrate 2-Beta-D-Glucuronide, periplasmatic
   H+ [periplasm] + Isosorbide 5-Mononitrate 2-Beta-D-Glucuronide [periplasm] -> H+ [cytosol] + Isosorbide 5-Mononitrate 2-Beta-D-Glucuronide [cytosol]

685. beta-glucuronidase reaction product export Isosorbide 5-Mononitrate, periplasmatic
   Isosorbide 5-Mononitrate [cytosol] -> Isosorbide 5-Mononitrate [periplasm]

686. Isosorbide 5-Mononitrate  diffusion extracellular to periplasm
   Isosorbide 5-Mononitrate [extracellular space] <-> Isosorbide 5-Mononitrate [periplasm]

Subsystem: Transport, periplasmatic